One subsystem of I46 (AGStecher/OMM12-Resource), a genome-scale metabolic model of [Clostridium] innocuum: 50 reactions and 5 genes.

- H+ + NADH + (2E)-Dodecenoyl-[acp] → NAD + Dodecanoyl-ACP in the cytosol. Dodecanoyl-[acyl-carrier protein]:malonyl-CoA C-acyltransferase(decarboxylating, oxoacyl- and enoyl-reducing) (EC 1.3.1.9), encoded by QQR25550_1 or QQR25551_1 or QQR25554_1.
- H+ + Dodecanoyl-ACP + Malonyl-acyl-carrierprotein- → CO2 + 3-oxotetradecanoyl-acp + ACP in the cytosol. dodecanoyl-[acyl-carrier-protein]:malonyl-[acyl-carrier-protein] C-acyltransferase (decarboxylating) (EC 2.3.1.179, 2.3.1.41), encoded by QQR25550_1 or QQR25554_1 or QQR25555_1.
- (R)-3-Hydroxybutanoyl-[acyl-carrier protein] → H2O + But-2-enoyl-[acyl-carrier protein] in the cytosol. (3R)-3-Hydroxybutanoyl-[acyl-carrier-protein] hydro-lyase (EC 4.2.1.59, 4.2.1.58, 4.2.1.60, 4.2.1.61), no gene assigned.
- H+ + NADH + But-2-enoyl-[acyl-carrier protein] → NAD + Butyryl-ACP in the cytosol. Butyryl-[acyl-carrier protein]:malonyl-CoA C-acyltransferase(decarboxylating, oxoacyl- and enoyl-reducing) (EC 1.3.1.9), encoded by QQR25550_1 or QQR25551_1 or QQR25554_1.
- H+ + Butyryl-ACP + Malonyl-acyl-carrierprotein- → CO2 + 3-Oxohexanoyl-[acp] + ACP in the cytosol. butyryl-[acyl-carrier protein]:malonyl-[acyl-carrier-protein] C-acyltransferase (decarboxylating) (EC 2.3.1.179, 2.3.1.41), encoded by QQR25550_1 or QQR25554_1 or QQR25555_1.
- (R)-3-Hydroxyacyl-[acyl-carrier protein] ⇌ H2O + But-2-enoyl-[acyl-carrier protein] in the cytosol. 3-hydroxyacyl-[acyl-carrier-protein] dehydratase (n-C4:0) (EC 4.2.1.59, 4.2.1.58, 4.2.1.60, 4.2.1.61), no gene assigned.
- D-3-Hydroxyhexanoyl-[acp] ⇌ H2O + (2E)-Hexenoyl-[acp] in the cytosol. (3R)-3-Hydroxybutanoyl-[acyl-carrier-protein] hydro-lyase (EC 2.3.1.86), encoded by QQR25550_1 or QQR25554_1.
- H+ + NADH + (2E)-Hexenoyl-[acp] → NAD + Hexanoyl-ACP in the cytosol. Hexanoyl-[acyl-carrier protein]:malonyl-CoA C-acyltransferase(decarboxylating, oxoacyl- and enoyl-reducing) (EC 1.3.1.9), encoded by QQR25550_1 or QQR25551_1 or QQR25554_1.
- H+ + Hexanoyl-ACP + Malonyl-acyl-carrierprotein- → CO2 + 3-oxooctanoyl-acp + ACP in the cytosol. hexanoyl-[acyl-carrier protein]:malonyl-[acyl-carrier-protein] C-acyltransferase (decarboxylating) (EC 2.3.1.179, 2.3.1.41), encoded by QQR25550_1 or QQR25554_1 or QQR25555_1.
- R-3-hydroxypalmitoyl-acyl-carrierprotein- ⇌ H2O + (2E)-Hexadecenoyl-[acp] in the cytosol. (3R)-3-Hydroxypalmitoyl-[acyl-carrier-protein] hydro-lyase (EC 2.3.1.86), encoded by QQR25550_1 or QQR25554_1.
- H+ + NADH + (2E)-Hexadecenoyl-[acp] → NAD + hexadecanoyl-acp in the cytosol. Hexadecanoyl-[acyl-carrier protein]:malonyl-CoA C-acyltransferase(decarboxylating, oxoacyl- and enoyl-reducing) (EC 1.3.1.9), encoded by QQR25550_1 or QQR25551_1 or QQR25554_1.
- H+ + NADH + (2E)-Hexadecenoyl-[acp] → NAD + Palmitoyl-ACP in the cytosol. trans hexadecenoyl-[acp] reductase (EC 1.3.1.9), encoded by QQR25551_1.
- H+ + Malonyl-acyl-carrierprotein- + Palmitoyl-ACP → CO2 + ACP + 3-Oxooctadecanoyl-[acyl-carrier protein] in the cytosol. 3-oxoacyl-[acyl-carrier-protein] synthase (n-C18:0) (EC 2.3.1.179, 2.3.1.41), encoded by QQR25555_1.
- (R)-3-Hydroxydecanoyl-[acyl-carrier protein] ⇌ H2O + (2E)-Decenoyl-[acp] in the cytosol. (3R)-3-Hydroxybutanoyl-[acyl-carrier-protein] hydro-lyase (EC 2.3.1.86), encoded by QQR25550_1 or QQR25554_1.
- H+ + NADH + (2E)-Decenoyl-[acp] → NAD + Decanoyl-ACP in the cytosol. Decanoyl-[acyl-carrier protein]:malonyl-CoA C-acyltransferase(decarboxylating, oxoacyl- and enoyl-reducing) (EC 1.3.1.9), encoded by QQR25550_1 or QQR25551_1 or QQR25554_1.
- H+ + Decanoyl-ACP + Malonyl-acyl-carrierprotein- → CO2 + 3-oxododecanoyl-acp + ACP in the cytosol. Decanoyl-[acyl-carrier protein]:malonyl-[acyl-carrier-protein] C-acyltransferase (decarboxylating) (EC 2.3.1.179, 2.3.1.41), encoded by QQR25550_1 or QQR25554_1 or QQR25555_1.
- (R)-3-Hydroxyoctanoyl-[acyl-carrier protein] → H2O + (2E)-Octenoyl-[acp] in the cytosol. (3R)-3-Hydroxybutanoyl-[acyl-carrier-protein] hydro-lyase (EC 2.3.1.86), encoded by QQR25550_1 or QQR25554_1.
- H+ + NADH + (2E)-Octenoyl-[acp] → NAD + Octanoyl-ACP in the cytosol. Octanoyl-[acyl-carrier protein]:malonyl-CoA C-acyltransferase(decarboxylating, oxoacyl- and enoyl-reducing) (EC 1.3.1.9), encoded by QQR25550_1 or QQR25551_1 or QQR25554_1.
- H+ + Octanoyl-ACP + Malonyl-acyl-carrierprotein- → CO2 + 3-oxodecanoyl-acp + ACP in the cytosol. Octanoyl-[acyl-carrier protein]:malonyl-[acyl-carrier-protein] C-acyltransferase (decarboxylating) (EC 2.3.1.179, 2.3.1.41), encoded by QQR25550_1 or QQR25554_1 or QQR25555_1.
- HMA ⇌ H2O + (2E)-Tetradecenoyl-[acp] in the cytosol. (3R)-3-Hydroxypalmitoyl-[acyl-carrier-protein] hydro-lyase (EC 2.3.1.86), encoded by QQR25550_1 or QQR25554_1.
- H+ + NADH + (2E)-Tetradecenoyl-[acp] → NAD + Myristoyl-ACP in the cytosol. Tetradecanoyl-[acyl-carrier protein]:malonyl-CoA C-acyltransferase(decarboxylating, oxoacyl- and enoyl-reducing) (EC 1.3.1.9), encoded by QQR25550_1 or QQR25551_1 or QQR25554_1.
- H+ + Myristoyl-ACP + Malonyl-acyl-carrierprotein- → CO2 + 3-oxohexadecanoyl-acp + ACP in the cytosol. Tetradecanoyl-[acyl-carrier protein]:malonyl-[acyl-carrier-protein] C-acyltransferase (decarboxylating) (EC 2.3.1.179, 2.3.1.41), encoded by QQR25550_1 or QQR25554_1 or QQR25555_1.
- H+ + NADH + trans-2,3-Dehydroacyl-[acyl-carrier protein] → NAD + Acyl-[acyl-carrier protein] in the cytosol. acyl-[acyl-carrier-protein]:NAD+ oxidoreductase (EC 1.3.1.9), encoded by QQR25551_1.
- R-3-hydroxypalmitoyl-acyl-carrierprotein- ⇌ H2O + 2-Hexadecenoyl-[acyl-carrier protein] in the cytosol. (3R)-3-Hydroxypalmitoyl-[acyl-carrier protein] hydro-lyase (EC 4.2.1.59, 4.2.1.58, 4.2.1.60, 4.2.1.61), no gene assigned.
- H+ + NADH + (2E)-Octadecenoyl-[acp] → NAD + Stearoyl-[acyl-carrier protein] in the cytosol. rxn07579 (EC 1.3.1.9), encoded by QQR25551_1.
- (R)-3-hydroxy-cis-dodec-5-enoyl-[acyl-carrier protein] → H2O + trans-3-cis-5-dodecenoyl-[acyl-carrier protein] in the cytosol. 3-hydroxyacyl-[acyl-carrier-protein] dehydratase (n-C12:1) (EC 4.2.1.59, 4.2.1.58, 4.2.1.60, 4.2.1.61), no gene assigned.
- H+ + NADH + trans-3-cis-5-dodecenoyl-[acyl-carrier protein] ⇌ NAD + cis-dodec-5-enoyl-[acyl-carrier protein] in the cytosol. enoyl-[acyl-carrier-protein] reductase (NADH) (n-C12:1) (EC 1.3.1.9), encoded by QQR25551_1.
- H+ + Malonyl-acyl-carrierprotein- + cis-dodec-5-enoyl-[acyl-carrier protein] → CO2 + ACP + 3-oxo-cis-myristol-7-eoyl-[acyl-carrier protein] in the cytosol. 3-oxoacyl-[acyl-carrier-protein] synthase (n-C14:1) (EC 2.3.1.179, 2.3.1.41), encoded by QQR25555_1.
- (R)-3-hydroxy-cis-myristol-7-eoyl-[acyl-carrier protein] → H2O + trans-3-cis-7-myristoleoyl-[acyl-carrier protein] in the cytosol. 3-hydroxyacyl-[acyl-carrier-protein] dehydratase (n-C14:1) (EC 4.2.1.59, 4.2.1.58, 4.2.1.60, 4.2.1.61), no gene assigned.
- H+ + NADH + trans-3-cis-7-myristoleoyl-[acyl-carrier protein] ⇌ NAD + Tetradecenoyl-ACP in the cytosol. enoyl-[acyl-carrier-protein] reductase (NADH) (n-C14:1) (EC 1.3.1.9), encoded by QQR25551_1.
- H+ + Malonyl-acyl-carrierprotein- + Tetradecenoyl-ACP → CO2 + ACP + 3-oxo-cis-palm-9-eoyl-[acyl-carrier protein] in the cytosol. 3-oxoacyl-[acyl-carrier-protein] synthase (n-C16:1) (EC 2.3.1.179, 2.3.1.41), encoded by QQR25555_1.
- (R)-3-hydroxy-cis-palm-9-eoyl-[acyl-carrier protein] → H2O + trans-3-cis-9-palmitoleoyl-[acyl-carrier protein] in the cytosol. 3-hydroxyacyl-[acyl-carrier-protein] dehydratase (n-C16:1) (EC 4.2.1.59, 4.2.1.58, 4.2.1.60, 4.2.1.61), no gene assigned.
- H+ + NADH + trans-3-cis-9-palmitoleoyl-[acyl-carrier protein] ⇌ NAD + Hexadecenoyl-ACP in the cytosol. enoyl-[acyl-carrier-protein] reductase (NADH) (n-C16:1) (EC 1.3.1.9), encoded by QQR25551_1.
- H+ + Malonyl-acyl-carrierprotein- + Hexadecenoyl-ACP → CO2 + ACP + 3-oxo-cis-vacc-11-enoyl-[acyl-carrier protein] in the cytosol. 3-oxoacyl-[acyl-carrier-protein] synthase (n-C18:1) (EC 2.3.1.179, 2.3.1.41), encoded by QQR25555_1.
- R-3-Hydroxyoctadecanoyl-acyl-carrierprotein- → H2O + trans-octadec-2-enoyl-[acyl-carrier protein] in the cytosol. 3-hydroxyacyl-[acyl-carrier-protein] dehydratase (n-C18:0) (EC 4.2.1.59, 4.2.1.58, 4.2.1.60, 4.2.1.61), no gene assigned.
- (R)-3-hydroxy-cis-vacc-11-enoyl-[acyl-carrier protein] → H2O + trans-3-cis-11-vacceoyl-[acyl-carrier protein] in the cytosol. 3-hydroxyacyl-[acyl-carrier-protein] dehydratase (n-C18:1) (EC 4.2.1.59, 4.2.1.58, 4.2.1.60, 4.2.1.61), no gene assigned.
- H+ + NADH + trans-3-cis-11-vacceoyl-[acyl-carrier protein] ⇌ NAD + Octadecenoyl-ACP in the cytosol. enoyl-[acyl-carrier-protein] reductase (NADH) (n-C18:1) (EC 1.3.1.9), encoded by QQR25551_1.
- H+ + Malonyl-acyl-carrierprotein- + cis-dec-3-enoyl-[acyl-carrier protein] → CO2 + ACP + 3-oxo-cis-dodec-5-enoyl-[acyl-carrier protein] in the cytosol. 3-oxoacyl-[acyl-carrier-protein] synthase (n-C12:1) (EC 2.3.1.179, 2.3.1.41), encoded by QQR25555_1.
- H+ + O2 + strcoa → H2O2 + (2E)-Octadecenoyl-CoA in the cytosol. acyl-CoA oxidase (octadecanoyl-CoA), peroxisomal (EC 1.3.3.6), encoded by QQR25552_1.
- O2 + Palmitoyl-CoA → H2O2 + (2E)-Hexadecenoyl-CoA in the cytosol. acyl-CoA oxidase (hexadecanoyl-CoA), peroxisomal (EC 1.3.3.6), encoded by QQR25552_1.
- O2 + Myristoyl-CoA → H2O2 + (2E)-Tetradecenoyl-CoA in the cytosol. acyl-CoA oxidase (EC 1.3.3.6), encoded by QQR25552_1.
- O2 + Lauroyl-CoA → H2O2 + (2E)-Dodecenoyl-CoA in the cytosol. acyl-CoA oxidase (dodecanoyl-CoA), peroxisomal (EC 1.3.3.6), encoded by QQR25552_1.
- O2 + Decanoyl-CoA → H2O2 + (2E)-Decenoyl-CoA in the cytosol. acyl-CoA oxidase (decanoyl-CoA), peroxisomal (EC 1.3.3.6), encoded by QQR25552_1.
- 12 H+ + 8 NADPH + 4 Malonyl-acyl-carrierprotein- + Iso-C6:0 ACP → 4 H2O + 4 CO2 + 8 NADP + 4 ACP + Iso-C14:0 ACP in the cytosol. b-ketoacyl synthetase (Iso-C14:0) (EC 2.3.1.179, 2.3.1.41), encoded by QQR25555_1.
- 12 H+ + 8 NADPH + 4 Malonyl-acyl-carrierprotein- + Iso-C7:0 ACP → 4 H2O + 4 CO2 + 8 NADP + 4 ACP + iso-C15:0 ACP in the cytosol. b-ketoacyl synthetase (Iso-C15:0) (EC 2.3.1.179, 2.3.1.41), encoded by QQR25555_1.
- 15 H+ + 10 NADPH + 5 Malonyl-acyl-carrierprotein- + Fatty Acid (n-C5:0 ACP) → 5 H2O + 5 CO2 + 10 NADP + 5 ACP + pentadecanoyl-ACP (n-C15:0ACP) in the cytosol. b-ketoacyl synthetase (C15:0) (EC 2.3.1.179, 2.3.1.41), encoded by QQR25555_1.
- 15 H+ + 10 NADPH + 5 Malonyl-acyl-carrierprotein- + Iso-C6:0 ACP → 5 H2O + 5 CO2 + 10 NADP + 5 ACP + Iso-C16:0 ACP in the cytosol. b-ketoacyl synthetase (Iso-C16:0) (EC 2.3.1.179, 2.3.1.41), encoded by QQR25555_1.
- 18 H+ + 12 NADPH + 6 Malonyl-acyl-carrierprotein- + Fatty Acid (n-C5:0 ACP) → 6 H2O + 6 CO2 + 12 NADP + 6 ACP + heptadecanoyl-ACP (n-C17:0ACP) in the cytosol. b-ketoacyl synthetase (C17:0) (EC 2.3.1.179, 2.3.1.41), encoded by QQR25555_1.
- H+ + Malonyl-acyl-carrierprotein- → CO2 + Acetyl-ACP in the cytosol. MALONYL-ACPDECARBOX-RXN (EC 2.3.1.179, 2.3.1.41), encoded by QQR25555_1.
- H+ + Malonyl-acyl-carrierprotein- + Acetyl-ACP → CO2 + Acetoacetyl-ACP + ACP in the cytosol. Acyl-[acyl-carrier-protein]:malonyl-[acyl-carrier-protein] C-acyltransferase (decarboxylating) (EC 2.3.1.179, 2.3.1.41), encoded by QQR25550_1 or QQR25554_1 or QQR25555_1.

Subsystem: (5Z)-dodecenoate biosynthesis II